Riboflavin metabolism in an organism or community that the file does not name
Subsystem of Pseudomonas_SEED_model (gregmedlock/psy_recon), a genome-scale metabolic model of an organism or community that the file does not name. It holds 9 reactions.
The model file names no subsystems; reactions are grouped by the subsystem or pathway that their identifiers have in BiGG, VMH, KEGG or MetaCyc, so a group may be only a fragment of its pathway.

1. D ribulose 5 phosphate formate lyase L 3 4 dihydroxybutan 2 one 4 phosphate forming, EC 4.1.99.12
   D-Ribulose5-phosphate => Formate + H+ + 3-4-dihydroxy-2-butanone4-phosphate  (cytosol_0)

2. 5 amino 6 D ribitylaminouracil butanedionetransferase, EC 2.5.1.78
   4--1-D-Ribitylamino-5-aminouracil + 3-4-dihydroxy-2-butanone4-phosphate <=> 2 H2O + Phosphate + H+ + 6-7-Dimethyl-8--1-D-ribityllumazine  (cytosol_0)

3. 6 7 Dimethyl 8 1 D ribityllumazine 6 7 dimethyl 8 1 D ribityllumazine 2 3 butanediyltransferase, EC 2.5.1.9
   H+ + 2 6-7-Dimethyl-8--1-D-ribityllumazine => Riboflavin + 4--1-D-Ribitylamino-5-aminouracil  (cytosol_0)

4. ATP:riboflavin 5'-phosphotransferase, EC 2.7.1.26
   ATP + Riboflavin <=> ADP + FMN + H+  (cytosol_0)

5. ATP:FMN adenylyltransferase, EC 2.7.7.2
   ATP + FMN => PPi + FAD  (cytosol_0)

6. GTP 7 8 8 9 dihydrolase diphosphate forming, EC 3.5.4.25
   3 H2O + GTP => PPi + Formate + 3 H+ + 2,5-Diamino-6-(5'-phosphoribosylamino)-4-pyrimidineone  (cytosol_0)

7. 2 5 Diamino 6 hydroxy 4 5 phosphoribosylamino pyrimidine 2 aminohydrolase, EC 3.5.4.26
   H2O + H+ + 2,5-Diamino-6-(5'-phosphoribosylamino)-4-pyrimidineone => NH3 + 5-Amino-6--5-phosphoribosylaminouracil  (cytosol_0)

8. 5-amino-6-(5-phosphoribitylamino)uracil:NADP+ 1'-oxidoreductase, EC 1.1.1.193
   NADP + 5-Amino-6--5-phosphoribitylaminouracil <=> NADPH + H+ + 5-Amino-6--5-phosphoribosylaminouracil  (cytosol_0)

9. pyrimidine phosphatase, EC 3.1.3.-, 3.1.3.104
   5-Amino-6--5-phosphoribitylaminouracil + H2O => Phosphate + 4--1-D-Ribitylamino-5-aminouracil  (cytosol_0)